De Novo Triacylglycerol Biosynthesis TG(22:0/a-21:0/15:0) (SMP0036425, PW037327)

Organism: Homo sapiens
Category: Metabolite Pathway / Metabolic

Description:
A triglyceride (TG, triacylglycerol, TAG, or triacylglyceride) is an ester derived from glycerol and three fatty acids. Triglycerides are the main constituents of body fat in humans and other animals, as well as vegetable fat. They are also present in the blood to enable the bidirectional transference of adipose fat and blood glucose from the liver, and are a major component of human skin oils. (Wikipedia) De novo biosynthesis of triglycerides is also known as the phosphatidic acid pathway, and it is mainly associated with the liver and adipose tissue. All membrane-localized enzymes are coloured dark green in the image. First, dihydroxyacetone phosphate (or glycerone phosphate) from glycolysis is used by the cytosolic enzyme glycerol-3-phosphate dehydrogenase [NAD(+)] to synthesize sn-glycerol 3-phosphate. Second, the mitochondrial outer membrane enzyme glycerol-3-phosphate acyltransferase esterifies an acyl-group to the sn-1 position of sn-glycerol 3-phosphate to form 1-acyl-sn-glycerol 3-phosphate (lysophosphatidic acid or LPA). The next three steps are localized to the endoplasmic reticulum membrane. The enzyme 1-acyl-sn-glycerol-3-phosphate acyltransferase converts LPA into phosphatidic acid (1,2-diacyl-sn-glycerol 3-phosphate) by esterifying an acyl-group to the sn-2 position of the glycerol backbone. Next, magnesium-dependent phosphatidate phosphatase catalyzes the conversion of phosphatidic acid into diacylglycerol. Last, the enzyme diacylglycerol O-acyltransferase synthesizes triacylglycerol from diacylglycerol and a fatty acyl-CoA.

Proteins:
Glycerol-3-phosphate acyltransferase 1, mitochondrial (GPAM, Q9HCL2); Glycerol-3-phosphate dehydrogenase [NAD(+)], cytoplasmic (GPD1, P21695); 1-acyl-sn-glycerol-3-phosphate acyltransferase alpha (AGPAT1, Q99943); Diacylglycerol O-acyltransferase 1 (DGAT1, O75907); Phosphatidate phosphatase LPIN1 (LPIN1, Q14693)

Metabolites:
Anteisoheneicosanoyl-CoA; Coenzyme A; DG(22:0/a-21:0/0:0); Dihydroxyacetone phosphate; Docosanoyl-CoA; Glycerol 3-phosphate; Hydrogen Ion; LPA(22:0/0:0); NAD; NADH; PA(22:0/a-21:0); Pentadecanoyl-CoA; Phosphate; TG(22:0/a-21:0/15:0); Water

Reactions and transport:
1. NADH + Dihydroxyacetone phosphate + Hydrogen Ion => NAD + Glycerol 3-phosphate; catalysed by Glycerol-3-phosphate dehydrogenase [NAD(+)], cytoplasmic (GPD1)
2. Docosanoyl-CoA + Glycerol 3-phosphate => Coenzyme A + LPA(22:0/0:0); catalysed by Glycerol-3-phosphate acyltransferase 1, mitochondrial (GPAM)
3. Anteisoheneicosanoyl-CoA + LPA(22:0/0:0) => Coenzyme A + PA(22:0/a-21:0); catalysed by 1-acyl-sn-glycerol-3-phosphate acyltransferase alpha (AGPAT1)
4. Water + PA(22:0/a-21:0) => DG(22:0/a-21:0/0:0) + Phosphate; catalysed by Phosphatidate phosphatase LPIN1 (LPIN1)
5. DG(22:0/a-21:0/0:0) + Pentadecanoyl-CoA => Coenzyme A + TG(22:0/a-21:0/15:0); catalysed by Diacylglycerol O-acyltransferase 1 (DGAT1)

Linked pathways:
Glycolysis via Dihydroxyacetone phosphate

References:
PMID 18238778, PMID 21873652, PMID 16214399, PMID 8944226, PMID 24549054, PMID 7772607, PMID 14702039, PMID 17974005